C_symbiosum (DriesClose/Validation-PaRMMoSaHN): aliphatic glucosinolate biosynthesis, side chain elongation cycle
Organism: an organism or community that the file does not name
3 reactions and 2 genes.

- NAD + D-erythro-3-Methylmalate => CO2 + NADH + 2-Oxobutyrate in the cytosol. (2R,3S)-3-methylmalate:NAD+ oxidoreductase (EC 1.1.1.85), encoded by NOEMGP_08405 or NOEMGP_18765. KEGG R00994; MetaNetX MNXR106779.
- NAD + 3-Isopropylmalate <=> H+ + NADH + 2-isopropyl-3-oxosuccinate in the cytosol. 3-Isopropylmalate:NAD+ oxidoreductase (EC 1.1.1.85), encoded by NOEMGP_08405 or NOEMGP_18765. KEGG R04426; MetaNetX MNXR100878.
- NAD + 3-Isopropylmalate => CO2 + NADH + 4MOP in the cytosol. 3-isopropylmalate dehydrogenase (EC 1.1.1.85), encoded by NOEMGP_08405 or NOEMGP_18765. KEGG R10052; MetaNetX MNXR113436.